Biotin metabolism - Pantoea sp. SO10
KEGG pathway pans00780
Organism: Pantoea sp. SO10 (Prokaryotes > Bacteria > Enterobacteria > Pantoea)
Projected from a reference pathway through KEGG orthologs, so not all of it need apply to this organism.
Class: Metabolism > Metabolism of cofactors and vitamins

Pimeloyl-ACP biosynthesis, BioC-BioH pathway, malonyl-ACP => pimeloyl-ACP (module M00572, complete in this genome):
(1) Malonyl-[acyl-carrier protein] => Malonyl-[acp] methyl ester. S-Adenosyl-L-methionine + Malonyl-[acyl-carrier protein] <=> S-Adenosyl-L-homocysteine + Malonyl-[acp] methyl ester (R09543, EC 2.1.1.197). Catalysed by malonyl-CoA O-methyltransferase: bioC (FCN45_06070).
(2) Malonyl-[acp] methyl ester => 3-Ketoglutaryl-[acp] methyl ester. Malonyl-[acp] methyl ester + Malonyl-[acyl-carrier protein] <=> 3-Ketoglutaryl-[acp] methyl ester + CO2 + Acyl-carrier protein (R10115, EC 2.3.1.179, 2.3.1.41). Catalysed by 3-oxoacyl-[acyl-carrier-protein] synthase I: FCN45_07365, fabB (FCN45_13420); 3-oxoacyl-[acyl-carrier-protein] synthase II: FCN45_07380, fabF (FCN45_07640), fabF (FCN45_15860).
(3) 3-Ketoglutaryl-[acp] methyl ester => 3-Hydroxyglutaryl-[acp] methyl ester. 3-Ketoglutaryl-[acp] methyl ester + NADPH + H+ <=> 3-Hydroxyglutaryl-[acp] methyl ester + NADP+ (R10116, EC 1.1.1.100). Catalysed by 3-oxoacyl-[acyl-carrier protein] reductase: FCN45_02565, fabG (FCN45_07375), fabG (FCN45_07630), FCN45_20560.
(4) 3-Hydroxyglutaryl-[acp] methyl ester => Enoylglutaryl-[acp] methyl ester. 3-Hydroxyglutaryl-[acp] methyl ester <=> Enoylglutaryl-[acp] methyl ester + H2O (R10117, EC 4.2.1.59). Catalysed by 3-hydroxyacyl-[acyl-carrier-protein] dehydratase: fabZ (FCN45_03860).
(5) Enoylglutaryl-[acp] methyl ester => Glutaryl-[acp] methyl ester. Enoylglutaryl-[acp] methyl ester + NADPH + H+ <=> Glutaryl-[acp] methyl ester + NADP+ (R10118, EC 1.3.1.10). Catalysed by enoyl-[acyl-carrier protein] reductase I: fabI (FCN45_10270).
(6) Glutaryl-[acp] methyl ester => 3-Ketopimeloyl-[acp] methyl ester. Glutaryl-[acp] methyl ester + Malonyl-[acyl-carrier protein] <=> 3-Ketopimeloyl-[acp] methyl ester + CO2 + Acyl-carrier protein (R10119, EC 2.3.1.179, 2.3.1.41). Catalysed by 3-oxoacyl-[acyl-carrier-protein] synthase I: FCN45_07365, fabB; 3-oxoacyl-[acyl-carrier-protein] synthase II: FCN45_07380, fabF.
(7) 3-Ketopimeloyl-[acp] methyl ester => 3-Hydroxypimeloyl-[acp] methyl ester. 3-Ketopimeloyl-[acp] methyl ester + NADPH + H+ <=> 3-Hydroxypimeloyl-[acp] methyl ester + NADP+ (R10120, EC 1.1.1.100). Catalysed by 3-oxoacyl-[acyl-carrier protein] reductase: FCN45_02565, fabG, FCN45_20560.
(8) 3-Hydroxypimeloyl-[acp] methyl ester => Enoylpimeloyl-[acp] methyl ester. 3-Hydroxypimeloyl-[acp] methyl ester <=> Enoylpimeloyl-[acp] methyl ester + H2O (R10121, EC 4.2.1.59). Catalysed by 3-hydroxyacyl-[acyl-carrier-protein] dehydratase: fabZ.
(9) Enoylpimeloyl-[acp] methyl ester => Pimeloyl-[acyl-carrier protein] methyl ester. Enoylpimeloyl-[acp] methyl ester + NADPH + H+ <=> Pimeloyl-[acyl-carrier protein] methyl ester + NADP+ (R10122, EC 1.3.1.10). Catalysed by enoyl-[acyl-carrier protein] reductase I: fabI.
(10) Pimeloyl-[acyl-carrier protein] methyl ester => Pimeloyl-[acyl-carrier protein]. Pimeloyl-[acyl-carrier protein] methyl ester + H2O <=> Pimeloyl-[acyl-carrier protein] + Methanol (R09725, EC 3.1.1.85). Catalysed by pimeloyl-[acyl-carrier protein] methyl ester esterase: bioH (FCN45_18030).

Biotin biosynthesis, pimeloyl-ACP/CoA => biotin (module M00123, complete in this genome):
(1) Pimeloyl-[acyl-carrier protein] => 8-Amino-7-oxononanoate. Pimeloyl-[acyl-carrier protein] + L-Alanine <=> 8-Amino-7-oxononanoate + Acyl-carrier protein + CO2 (R10124, EC 2.3.1.47). Catalysed by 8-amino-7-oxononanoate synthase: bioF (FCN45_06065).
(2) New starting compound: Pimeloyl-CoA => 8-Amino-7-oxononanoate. Pimeloyl-CoA + L-Alanine <=> 8-Amino-7-oxononanoate + CoA + CO2 (R03210, EC 2.3.1.47). Catalysed by 8-amino-7-oxononanoate synthase: bioF.
(3) 8-Amino-7-oxononanoate => 7,8-Diaminononanoate. S-Adenosyl-L-methionine + 8-Amino-7-oxononanoate <=> S-Adenosyl-4-methylthio-2-oxobutanoate + 7,8-Diaminononanoate (R03231, EC 2.6.1.62). Catalysed by adenosylmethionine---8-amino-7-oxononanoate aminotransferase: bioA (FCN45_06055).
(4) 7,8-Diaminononanoate => Dethiobiotin. ATP + 7,8-Diaminononanoate + CO2 <=> ADP + Orthophosphate + Dethiobiotin (R03182, EC 6.3.3.3). Catalysed by dethiobiotin synthetase: bioD (FCN45_06075), bioD (FCN45_09870).
(5) Dethiobiotin => Biotin. Dethiobiotin + Sulfur donor + 2 S-Adenosyl-L-methionine + 2 e- + 2 H+ <=> Biotin + 2 L-Methionine + 2 5'-Deoxyadenosine (R01078, EC 2.8.1.6). Catalysed by biotin synthase: bioB (FCN45_06060).

Further reactions:
* 8-Amino-7-(carboxyamino)nonanoate => Dethiobiotin. 8-Amino-7-(carboxyamino)nonanoate + ATP <=> Dethiobiotin + ADP + Orthophosphate (R12934, EC 6.3.3.3). Catalysed by dethiobiotin synthetase: bioD.
* Biotin => Biotinyl-5'-AMP. ATP + Biotin <=> Diphosphate + Biotinyl-5'-AMP (R01074, EC 6.3.4.15). Catalysed by BirA family transcriptional regulator, biotin operon repressor / biotin---[acetyl-CoA-carboxylase] ligase: birA (FCN45_01065).
* Biotinyl-5'-AMP => Holo-[carboxylase]. Biotinyl-5'-AMP + Apo-[carboxylase] <=> AMP + Holo-[carboxylase] (R05145, EC 6.3.4.15). Catalysed by BirA family transcriptional regulator, biotin operon repressor / biotin---[acetyl-CoA-carboxylase] ligase: birA.
* Biotin sulfoxide => Biotin. Biotin sulfoxide + NADPH + H+ <=> Biotin + NADP+ + H2O (R10127, EC 1.-.-.-). Catalysed by biotin/methionine sulfoxide reductase: FCN45_15285, FCN45_20145.

Modules complete in this genome:
* Biotin biosynthesis, pimeloyl-ACP/CoA => biotin (M00123)
* Pimeloyl-ACP biosynthesis, BioC-BioH pathway, malonyl-ACP => pimeloyl-ACP (M00572)
